Flavobacterium_sp__S21_bc17__testmultiplegenomes_RAST_fbamodel_SEED_model (TheMEMOLab/SalmonMicrobialGenomeAtlas_SMGA): superpathway of chorismate metabolism
Organism: Flavobacterium sp.
3 reactions and 6 genes.
The model file names no subsystems; reactions are grouped by the subsystem or pathway that their identifiers have in BiGG, VMH, KEGG or MetaCyc, so a group may be only a fragment of its pathway.

- 1-4-Dihydroxy-2-naphthoate + Farnesylfarnesylgeraniol → CO2 + PPi + 2-Demethylmenaquinol 8 in the cytosol_0. 1,4-dihydroxy-2-naphthoate octaprenyltransferase (EC 2.5.1.74), encoded by Flavobacterium_sp._S21_bc17__testmultiplegenomes.RAST.CDS.2046.
- S-Adenosyl-L-methionine + 2-Demethylmenaquinol 8 ⇌ S-Adenosyl-homocysteine + H+ + Menaquinol 8 in the cytosol_0. S-adenosylmethione:2-demthylmenaquinole methyltransferase (menaquinone 8) (EC 2.1.1.163), encoded by Flavobacterium_sp._S21_bc17__testmultiplegenomes.RAST.CDS.240 or Flavobacterium_sp._S21_bc17__testmultiplegenomes.RAST.CDS.241.
- H2O + GTP → Formate + H+ + 7,8-Dihydroneopterin 3'-triphosphate in the cytosol_0. GTP 7,8-8,9-dihydrolase (EC 3.5.4.16), encoded by Flavobacterium_sp._S21_bc17__testmultiplegenomes.RAST.CDS.1157 or Flavobacterium_sp._S21_bc17__testmultiplegenomes.RAST.CDS.812 or Flavobacterium_sp._S21_bc17__testmultiplegenomes.RAST.CDS.738.